Glycerophospholipid metabolism in Limosilactobacillus reuteri
Subsystem of Lreu_ca_gp (Lactobacillus_reuteri_MM41A_GEM), a genome-scale metabolic model of Limosilactobacillus reuteri. It holds 81 reactions and 8 genes.
The model file names no subsystems; reactions are grouped by the subsystem or pathway that their identifiers have in BiGG, VMH, KEGG or MetaCyc, so a group may be only a fragment of its pathway.

- Dodecanoyl-ACP (n-C12:0ACP) + H+ + Phosphate => Acyl carrier protein + Dodecanoly-phosphate (n-C12:0) in the cytosol. Acyl-(acyl carrier protein):phosphate acyltransferase (C12:0), encoded by G_MBLCLPDI_01292.
- Dodecanoly-phosphate (n-C12:0) + H2O => Dodecanoate (n-C12:0) + 2 H+ + Phosphate in the cytosol. Acylphosphatase (C12:0), no gene assigned.
- 2-Acyl-sn-glycero-3-phosphoethanolamine (n-C12:0) + ATP + Dodecanoate (n-C12:0) => AMP + Phosphatidylethanolamine (didodecanoyl, n-C12:0) + Diphosphate in the cytosol. 2-acyl-glycerophospho-ethanolamine acyltransferase (n-C12:0), no gene assigned.
- H+ + Myristoyl-ACP (n-C14:0ACP) + Phosphate => Acyl carrier protein + Tetradecanoyl-phosphate (n-C14:0) in the cytosol. Acyl-(acyl carrier protein):phosphate acyltransferase (C14:0), encoded by G_MBLCLPDI_01292.
- H2O + Tetradecanoyl-phosphate (n-C14:0) => 2 H+ + Phosphate + Tetradecanoate (n-C14:0) in the cytosol. Acylphosphatase (C14:0), no gene assigned.
- 2-Acyl-sn-glycero-3-phosphoethanolamine (n-C14:0) + ATP + Tetradecanoate (n-C14:0) => AMP + Phosphatidylethanolamine (ditetradecanoyl, n-C14:0) + Diphosphate in the cytosol. 2-acyl-glycerophospho-ethanolamine acyltransferase (n-C14:0), no gene assigned.
- H+ + Phosphate + Cis-tetradec-7-enoyl-[acyl-carrier protein] (n-C14:1) => Acyl carrier protein + Tetradecanoyl-phosphate (n-C14:1) in the cytosol. Acyl-(acyl carrier protein):phosphate acyltransferase (C14:1), encoded by G_MBLCLPDI_01292.
- H2O + Tetradecanoyl-phosphate (n-C14:1) => 2 H+ + Phosphate + Tetradecenoate (n-C14:1) in the cytosol. Acylphosphatase (C14:1), no gene assigned.
- 2-Acyl-sn-glycero-3-phosphoethanolamine (n-C14:1) + ATP + Tetradecenoate (n-C14:1) => AMP + Phosphatidylethanolamine (ditetradec-7-enoyl, n-C14:1) + Diphosphate in the cytosol. 2-acyl-glycerophospho-ethanolamine acyltransferase (n-C14:1), no gene assigned.
- H+ + Palmitoyl-ACP (n-C16:0ACP) + Phosphate => Acyl carrier protein + Hexadecanoyl-phosphate (n-C16:0) in the cytosol. Acyl-(acyl carrier protein):phosphate acyltransferase (C16:0), encoded by G_MBLCLPDI_01292.
- H2O + Hexadecanoyl-phosphate (n-C16:0) => 2 H+ + Hexadecanoate (n-C16:0) + Phosphate in the cytosol. Acylphosphatase (C16:0), no gene assigned.
- 2-Acyl-sn-glycero-3-phosphoethanolamine (n-C16:0) + ATP + Hexadecanoate (n-C16:0) => AMP + Phosphatidylethanolamine (dihexadecanoyl, n-C16:0) + Diphosphate in the cytosol. 2-acyl-glycerophospho-ethanolamine acyltransferase (n-C16:0) (EC 2.3.1.40), no gene assigned.
- H+ + Cis-hexadec-9-enoyl-[acyl-carrier protein] (n-C16:1) + Phosphate => Acyl carrier protein + Hexadecanoyl-phosphate (n-C16:1) in the cytosol. Acyl-(acyl carrier protein):phosphate acyltransferase (C16:1), encoded by G_MBLCLPDI_01292.
- H2O + Hexadecanoyl-phosphate (n-C16:1) => 2 H+ + Hexadecenoate (n-C16:1) + Phosphate in the cytosol. Acylphosphatase (C16:1), no gene assigned.
- 2-Acyl-sn-glycero-3-phosphoethanolamine (n-C16:1) + ATP + Hexadecenoate (n-C16:1) => AMP + Phosphatidylethanolamine (dihexadec-9enoyl, n-C16:1) + Diphosphate in the cytosol. 2-acyl-glycerophospho-ethanolamine acyltransferase (n-C16:1), no gene assigned.
- H+ + Octadecanoyl-ACP (n-C18:0ACP) + Phosphate => Acyl carrier protein + Octadecanoyl-phosphate (n-C18:0) in the cytosol. Acyl-(acyl carrier protein):phosphate acyltransferase (C18:0), encoded by G_MBLCLPDI_01292.
- H2O + Octadecanoyl-phosphate (n-C18:0) => 2 H+ + Octadecanoate (n-C18:0) + Phosphate in the cytosol. Acylphosphatase (C18:0), no gene assigned.
- H+ + Cis-octadec-11-enoyl-[acyl-carrier protein] (n-C18:1) + Phosphate => Acyl carrier protein + Octadecanoyl-phosphate (n-C18:1) in the cytosol. Acyl-(acyl carrier protein):phosphate acyltransferase (C18:1), encoded by G_MBLCLPDI_01292.
- H2O + Octadecanoyl-phosphate (n-C18:1) => 2 H+ + Octadecenoate (n-C18:1) + Phosphate in the cytosol. Acylphosphatase (C18:1), no gene assigned.
- Acetol + H+ + Nicotinamide adenine dinucleotide - reduced => (R)-Propane-1,2-diol + Nicotinamide adenine dinucleotide in the cytosol. Aldose reductase (acetol), encoded by G_MBLCLPDI_02000.
- 1,2-Diacyl-sn-glycerol (didodecanoyl, n-C12:0) + ATP => ADP + H+ + 1,2-didodecanoyl-sn-glycerol 3-phosphate in the cytosol. Diacylglycerol kinase (n-C12:0), encoded by G_MBLCLPDI_01591.
- CTP + H+ + 1,2-didodecanoyl-sn-glycerol 3-phosphate => CDP-1,2-didodecanoylglycerol + Diphosphate in the cytosol. CDP-diacylglycerol synthetase (n-C12:0) (EC 2.7.7.41), encoded by G_MBLCLPDI_00581.
- CDP-1,2-didodecanoylglycerol + Glycerol 3-phosphate => CMP + H+ + Phosphatidylglycerophosphate (didodecanoyl, n-C12:0) in the cytosol. Phosphatidylglycerol synthase (n-C12:0) (EC 2.7.8.5), no gene assigned.
- 1,2-Diacyl-sn-glycerol (ditetradecanoyl, n-C14:0) + ATP => ADP + H+ + 1,2-ditetradecanoyl-sn-glycerol 3-phosphate in the cytosol. Diacylglycerol kinase (n-C14:0), encoded by G_MBLCLPDI_01591.
- CTP + H+ + 1,2-ditetradecanoyl-sn-glycerol 3-phosphate => CDP-1,2-ditetradecanoylglycerol + Diphosphate in the cytosol. CDP-diacylglycerol synthetase (n-C14:0) (EC 2.7.7.41), encoded by G_MBLCLPDI_00581.
- CDP-1,2-ditetradecanoylglycerol + Glycerol 3-phosphate => CMP + H+ + Phosphatidylglycerophosphate (ditetradecanoyl, n-C14:0) in the cytosol. Phosphatidylglycerol synthase (n-C14:0), no gene assigned.
- 1,2-Diacyl-sn-glycerol (dihexadecanoyl, n-C16:0) + ATP => ADP + H+ + 1,2-dihexadecanoyl-sn-glycerol 3-phosphate in the cytosol. Diacylglycerol kinase (n-C16:0) (EC 2.7.1.107), encoded by G_MBLCLPDI_01591.
- CTP + H+ + 1,2-dihexadecanoyl-sn-glycerol 3-phosphate => CDP-1,2-dihexadecanoylglycerol + Diphosphate in the cytosol. CDP-diacylglycerol synthetase (n-C16:0) (EC 2.7.7.41), encoded by G_MBLCLPDI_00581.
- CDP-1,2-dihexadecanoylglycerol + Glycerol 3-phosphate => CMP + H+ + Phosphatidylglycerophosphate (dihexadecanoyl, n-C16:0) in the cytosol. Phosphatidylglycerol synthase (n-C16:0) (EC 2.7.8.5), no gene assigned.
- 1,2-Diacyl-sn-glycerol (dioctadecanoyl, n-C18:0) + ATP => ADP + H+ + 1,2-dioctadecanoyl-sn-glycerol 3-phosphate in the cytosol. Diacylglycerol kinase (n-C18:0), encoded by G_MBLCLPDI_01591.
- CTP + H+ + 1,2-dioctadecanoyl-sn-glycerol 3-phosphate => CDP-1,2-dioctadecanoylglycerol + Diphosphate in the cytosol. CDP-diacylglycerol synthetase (n-C18:0) (EC 2.7.7.41), encoded by G_MBLCLPDI_00581.
- CDP-1,2-dioctadecanoylglycerol + H2O => CMP + 2 H+ + 1,2-dioctadecanoyl-sn-glycerol 3-phosphate in the cytosol. CDP-Diacylglycerol pyrophostatase (n-C18:0) (EC 3.6.1.26), no gene assigned.
- CDP-1,2-dioctadecanoylglycerol + L-Serine => CMP + H+ + Phosphatidylserine (dioctadecanoyl, n-C18:0) in the cytosol. Phosphatidylserine syntase (n-C18:0) (EC 2.7.8.8), no gene assigned.
- H+ + Phosphatidylserine (dioctadecanoyl, n-C18:0) => CO2 + Phosphatidylethanolamine (dioctadecanoyl, n-C18:0) in the cytosol. Phosphatidylserine decarboxylase (n-C18:0) (EC 4.1.1.65), no gene assigned.
- 1,2-Diacyl-sn-glycerol (dioctadec-11-enoyl, n-C18:1) + ATP => ADP + H+ + 1,2-dioctadec-11-enoyl-sn-glycerol 3-phosphate in the cytosol. Diacylglycerol kinase (n-C18:1), encoded by G_MBLCLPDI_01591.
- CTP + H+ + 1,2-dioctadec-11-enoyl-sn-glycerol 3-phosphate => CDP-1,2-dioctadec-11-enoylglycerol + Diphosphate in the cytosol. CDP-diacylglycerol synthetase (n-C18:1) (EC 2.7.7.41), encoded by G_MBLCLPDI_00581.
- CDP-1,2-dioctadec-11-enoylglycerol + Glycerol 3-phosphate => CMP + H+ + Phosphatidylglycerophosphate (dioctadec-11-enoyl, n-C18:1) in the cytosol. Phosphatidylglycerol synthase (n-C18:1) (EC 2.7.8.5), no gene assigned.
- 2-Acyl-sn-glycero-3-phosphoethanolamine (n-C18:0) + H2O => Sn-Glycero-3-phosphoethanolamine + H+ + Octadecanoate (n-C18:0) in the cytosol. Lysophospholipase L2 (2-acylglycerophosphoethanolamine, n-C18:0) (EC 3.1.1.5), no gene assigned.
- Sn-Glycero-3-phosphoethanolamine + H2O => Ethanolamine + Glycerol 3-phosphate + H+ in the cytosol. Glycerophosphodiester phosphodiesterase (Glycerophosphoethanolamine) (EC 3.1.4.46), encoded by G_MBLCLPDI_00070.
- Dodecanoyl-ACP (n-C12:0ACP) + Glycerol 3-phosphate => 1-dodecanoyl-sn-glycerol 3-phosphate + Acyl carrier protein in the cytosol. Glycerol-3-phosphate acyltransferase (C12:0) (EC 2.3.1.15), encoded by G_MBLCLPDI_01292 or G_MBLCLPDI_01293.
- 1-dodecanoyl-sn-glycerol 3-phosphate + Dodecanoyl-ACP (n-C12:0ACP) => Acyl carrier protein + 1,2-didodecanoyl-sn-glycerol 3-phosphate in the cytosol. 1-tetradecanoyl-sn-glycerol 3-phosphate O-acyltransferase (n-C12:0) (EC 2.3.1.51), no gene assigned.
- Glycerol 3-phosphate + Myristoyl-ACP (n-C14:0ACP) => 1-tetradecanoyl-sn-glycerol 3-phosphate + Acyl carrier protein in the cytosol. Glycerol-3-phosphate acyltransferase (C14:0) (EC 2.3.1.15), encoded by G_MBLCLPDI_01292 or G_MBLCLPDI_01293.
- 1-tetradecanoyl-sn-glycerol 3-phosphate + Myristoyl-ACP (n-C14:0ACP) => Acyl carrier protein + 1,2-ditetradecanoyl-sn-glycerol 3-phosphate in the cytosol. 1-tetradecanoyl-sn-glycerol 3-phosphate O-acyltransferase (n-C14:0) (EC 2.3.1.51), no gene assigned.
- Glycerol 3-phosphate + Palmitoyl-ACP (n-C16:0ACP) => 1-hexadecanoyl-sn-glycerol 3-phosphate + Acyl carrier protein in the cytosol. Glycerol-3-phosphate acyltransferase (C16:0) (EC 2.3.1.15), encoded by G_MBLCLPDI_00869 or G_MBLCLPDI_01292 or G_MBLCLPDI_01293.
- 1-hexadecanoyl-sn-glycerol 3-phosphate + Palmitoyl-ACP (n-C16:0ACP) => Acyl carrier protein + 1,2-dihexadecanoyl-sn-glycerol 3-phosphate in the cytosol. 1-hexadecanoyl-sn-glycerol 3-phosphate O-acyltransferase (n-C16:0) (EC 2.3.1.51), no gene assigned.
- Glycerol 3-phosphate + Cis-hexadec-9-enoyl-[acyl-carrier protein] (n-C16:1) => 1-hexadec-9-enoyl-sn-glycerol 3-phosphate + Acyl carrier protein in the cytosol. Glycerol-3-phosphate acyltransferase (C16:1) (EC 2.3.1.15), encoded by G_MBLCLPDI_00869 or G_MBLCLPDI_01292 or G_MBLCLPDI_01293.
- 1-hexadec-9-enoyl-sn-glycerol 3-phosphate + Cis-hexadec-9-enoyl-[acyl-carrier protein] (n-C16:1) => Acyl carrier protein + 1,2-dihexadec-9-enoyl-sn-glycerol 3-phosphate in the cytosol. 1-hexadec-7-enoyl-sn-glycerol 3-phosphate O-acyltransferase (n-C16:1) (EC 2.3.1.51), no gene assigned.
- CTP + H+ + 1,2-dihexadec-9-enoyl-sn-glycerol 3-phosphate => CDP-1,2-dihexadec-9-enoylglycerol + Diphosphate in the cytosol. CDP-diacylglycerol synthetase (n-C16:1) (EC 2.7.7.41), encoded by G_MBLCLPDI_00581.
- CDP-1,2-dihexadec-9-enoylglycerol + Glycerol 3-phosphate => CMP + H+ + Phosphatidylglycerophosphate (dihexadec-9-enoyl, n-C16:1) in the cytosol. Phosphatidylglycerol synthase (n-C16:1) (EC 2.7.8.5), no gene assigned.
- Glycerol 3-phosphate + Octadecanoyl-ACP (n-C18:0ACP) => 1-octadecanoyl-sn-glycerol 3-phosphate + Acyl carrier protein in the cytosol. Glycerol-3-phosphate acyltransferase (C18:0) (EC 2.3.1.15), encoded by G_MBLCLPDI_00869 or G_MBLCLPDI_01292 or G_MBLCLPDI_01293.
- 1-octadecanoyl-sn-glycerol 3-phosphate + Octadecanoyl-ACP (n-C18:0ACP) => Acyl carrier protein + 1,2-dioctadecanoyl-sn-glycerol 3-phosphate in the cytosol. 1-octadecanoyl-sn-glycerol 3-phosphate O-acyltransferase (n-C18:0) (EC 2.3.1.51), no gene assigned.
- Glycerol 3-phosphate + Cis-octadec-11-enoyl-[acyl-carrier protein] (n-C18:1) => 1-octadec-11-enoyl-sn-glycerol 3-phosphate + Acyl carrier protein in the cytosol. Glycerol-3-phosphate acyltransferase (C18:1) (EC 2.3.1.15), encoded by G_MBLCLPDI_00869 or G_MBLCLPDI_01292 or G_MBLCLPDI_01293.
- 1-octadec-11-enoyl-sn-glycerol 3-phosphate + Cis-octadec-11-enoyl-[acyl-carrier protein] (n-C18:1) => Acyl carrier protein + 1,2-dioctadec-11-enoyl-sn-glycerol 3-phosphate in the cytosol. 1-octadec-7-enoyl-sn-glycerol 3-phosphate O-acyltransferase (n-C18:1) (EC 2.3.1.51), no gene assigned.
- Glycerol 3-phosphate + Nicotinamide adenine dinucleotide <=> Dihydroxyacetone phosphate + H+ + Nicotinamide adenine dinucleotide - reduced in the cytosol. Glycerol-3-phosphate dehydrogenase (NAD) (EC 1.1.1.94), encoded by G_MBLCLPDI_00402.
- 2-Acyl-sn-glycero-3-phosphoglycerol (n-C12:0) + H2O => Dodecanoate (n-C12:0) + Glycerophosphoglycerol + H+ in the cytosol. Lysophospholipase L2 (2-acylglycerophosphoglycerol, n-C12:0), no gene assigned.
- Glycerophosphoglycerol + H2O => Glycerol + Glycerol 3-phosphate + H+ in the cytosol. Glycerophosphodiester phosphodiesterase (Glycerophosphoglycerol) (EC 3.1.4.46), encoded by G_MBLCLPDI_00070.
- 2-Acyl-sn-glycero-3-phosphoglycerol (n-C14:0) + H2O => Glycerophosphoglycerol + H+ + Tetradecanoate (n-C14:0) in the cytosol. Lysophospholipase L2 (2-acylglycerophosphoglycerol, n-C14:0), no gene assigned.
- 2-Acyl-sn-glycero-3-phosphoglycerol (n-C16:0) + H2O => Glycerophosphoglycerol + H+ + Hexadecanoate (n-C16:0) in the cytosol. Lysophospholipase L2 (2-acylglycerophosphoglycerol, n-C16:0), no gene assigned.
- 2-Acyl-sn-glycero-3-phosphoglycerol (n-C16:1) + H2O => Glycerophosphoglycerol + H+ + Hexadecenoate (n-C16:1) in the cytosol. Lysophospholipase L2 (2-acylglycerophosphoglycerol, n-C16:1), no gene assigned.
- 2-Acyl-sn-glycero-3-phosphoglycerol (n-C18:1) + H2O => Glycerophosphoglycerol + H+ + Octadecenoate (n-C18:1) in the cytosol. Lysophospholipase L2 (2-acylglycerophosphoglycerol, n-C18:1), no gene assigned.
- H2O + 1,2-didodecanoyl-sn-glycerol 3-phosphate => 1,2-Diacyl-sn-glycerol (didodecanoyl, n-C12:0) + Phosphate in the periplasm. Phosphatidate phosphatase (periplasmic, n-C12:0), no gene assigned.
- H2O + 1,2-ditetradecanoyl-sn-glycerol 3-phosphate => 1,2-Diacyl-sn-glycerol (ditetradecanoyl, n-C14:0) + Phosphate in the periplasm. Phosphatidate phosphatase (periplasmic, n-C14:0), no gene assigned.
- H2O + 1,2-dihexadecanoyl-sn-glycerol 3-phosphate => 1,2-Diacyl-sn-glycerol (dihexadecanoyl, n-C16:0) + Phosphate in the periplasm. Phosphatidate phosphatase (periplasmic, n-C16:0) (EC 3.1.3.4), no gene assigned.
- H2O + 1,2-dioctadecanoyl-sn-glycerol 3-phosphate => 1,2-Diacyl-sn-glycerol (dioctadecanoyl, n-C18:0) + Phosphate in the periplasm. Phosphatidate phosphatase (periplasmic, n-C18:0), no gene assigned.
- H2O + 1,2-dioctadec-11-enoyl-sn-glycerol 3-phosphate => 1,2-Diacyl-sn-glycerol (dioctadec-11-enoyl, n-C18:1) + Phosphate in the periplasm. Phosphatidate phosphatase (periplasmic, n-C18:1), no gene assigned.
- H2O + Phosphatidylglycerophosphate (didodecanoyl, n-C12:0) => Phosphatidylglycerol (didodecanoyl, n-C12:0) + Phosphate in the periplasm. Phosphatidylglycerol phosphate phosphatase (periplasm, n-C14:0) (EC 3.1.3.27), no gene assigned.
- H2O + Phosphatidylglycerol (didodecanoyl, n-C12:0) => 2-Acyl-sn-glycero-3-phosphoglycerol (n-C12:0) + Dodecanoate (n-C12:0) + H+ in the periplasm. Phospholipase A1 (phosphatidylglycerol, n-C12:0) (periplasm), no gene assigned.
- H2O + Phosphatidylglycerophosphate (ditetradecanoyl, n-C14:0) => Phosphatidylglycerol (ditetradecanoyl, n-C14:0) + Phosphate in the periplasm. Phosphatidylglycerol phosphate phosphatase (periplasm, n-C14:0), no gene assigned.
- H2O + Phosphatidylglycerol (ditetradecanoyl, n-C14:0) => 2-Acyl-sn-glycero-3-phosphoglycerol (n-C14:0) + H+ + Tetradecanoate (n-C14:0) in the periplasm. Phospholipase A1 (phosphatidylglycerol, n-C14:0) (periplasm), no gene assigned.
- H2O + Phosphatidylglycerophosphate (dihexadecanoyl, n-C16:0) => Phosphatidylglycerol (dihexadecanoyl, n-C16:0) + Phosphate in the periplasm. Phosphatidylglycerol phosphate phosphatase (periplasm, n-C16:0) (EC 3.1.3.27), no gene assigned.
- H2O + Phosphatidylglycerol (dihexadecanoyl, n-C16:0) => 2-Acyl-sn-glycero-3-phosphoglycerol (n-C16:0) + H+ + Hexadecanoate (n-C16:0) in the periplasm. Phospholipase A1 (phosphatidylglycerol, n-C16:0) (periplasm), no gene assigned.
- H2O + Phosphatidylglycerophosphate (dihexadec-9-enoyl, n-C16:1) => Phosphatidylglycerol (dihexadec-9-enoyl, n-C16:1) + Phosphate in the periplasm. Phosphatidylglycerol phosphate phosphatase (periplasm, n-C16:1) (EC 3.1.3.27), no gene assigned.
- H2O + Phosphatidylglycerol (dihexadec-9-enoyl, n-C16:1) => 2-Acyl-sn-glycero-3-phosphoglycerol (n-C16:1) + H+ + Hexadecenoate (n-C16:1) in the periplasm. Phospholipase A1 (phosphatidylglycerol, n-C16:1) (periplasm), no gene assigned.
- H2O + Phosphatidylglycerophosphate (dioctadec-11-enoyl, n-C18:1) => Phosphatidylglycerol (dioctadec-11-enoyl, n-C18:1) + Phosphate in the periplasm. Phosphatidylglycerol phosphate phosphatase (periplasm, n-C18:1) (EC 3.1.3.27), no gene assigned.
- H2O + Phosphatidylglycerol (dioctadec-11-enoyl, n-C18:1) => 2-Acyl-sn-glycero-3-phosphoglycerol (n-C18:1) + H+ + Octadecenoate (n-C18:1) in the periplasm. Phospholipase A1 (phosphatidylglycerol, n-C18:1) (periplasm), no gene assigned.
- H2O + Phosphatidylethanolamine (didodecanoyl, n-C12:0) => 2-Acyl-sn-glycero-3-phosphoethanolamine (n-C12:0) + Dodecanoate (n-C12:0) + H+ in the periplasm. Phospholipase A1 (phosphatidylethanolamine, n-C12:0) (periplasm), no gene assigned.
- H2O + Phosphatidylethanolamine (ditetradecanoyl, n-C14:0) => 2-Acyl-sn-glycero-3-phosphoethanolamine (n-C14:0) + H+ + Tetradecanoate (n-C14:0) in the periplasm. Phospholipase A1 (phosphatidylethanolamine, n-C14:0) (periplasm), no gene assigned.
- H2O + Phosphatidylethanolamine (ditetradec-7-enoyl, n-C14:1) => 2-Acyl-sn-glycero-3-phosphoethanolamine (n-C14:1) + H+ + Tetradecenoate (n-C14:1) in the periplasm. Phospholipase A1 (phosphatidylethanolamine, n-C14:1) (periplasm), no gene assigned.
- H2O + Phosphatidylethanolamine (dihexadecanoyl, n-C16:0) => 2-Acyl-sn-glycero-3-phosphoethanolamine (n-C16:0) + H+ + Hexadecanoate (n-C16:0) in the periplasm. Phospholipase A1 (phosphatidylethanolamine, n-C16:0) (periplasm) (EC 3.1.1.32), no gene assigned.
- H2O + Phosphatidylethanolamine (dihexadec-9enoyl, n-C16:1) => 2-Acyl-sn-glycero-3-phosphoethanolamine (n-C16:1) + H+ + Hexadecenoate (n-C16:1) in the periplasm. Phospholipase A1 (phosphatidylethanolamine, n-C16:1) (periplasm), no gene assigned.
- H2O + Phosphatidylethanolamine (dioctadecanoyl, n-C18:0) => 2-Acyl-sn-glycero-3-phosphoethanolamine (n-C18:0) + H+ + Octadecanoate (n-C18:0) in the periplasm. Phospholipase A1 (phosphatidylethanolamine, n-C18:0) (periplasm) (EC 3.1.1.32), no gene assigned.

Genes: G_MBLCLPDI_01292, G_MBLCLPDI_02000, G_MBLCLPDI_01591, G_MBLCLPDI_00581, G_MBLCLPDI_01293, G_MBLCLPDI_00869, G_MBLCLPDI_00402, G_MBLCLPDI_00070